One subsystem of AGORA2 Helicobacter pylori GAM231Ai, a genome-scale metabolic model of Helicobacter pylori GAM231Ai, version 2.01: 4 reactions and 2 genes.
Reactions are grouped by the subsystem they have in other AGORA2 strains.

- Coniferaldehyde + H2O + NADP+ <=> Ferulate + 2 H+ + NADPH in the cytoplasm. Coniferyl aldehyde:NADP oxidoreductase, encoded by HMPREF1405_RS03365 or WP_001941487.1.
- Coniferaldehyde + H2O + NAD+ <=> Ferulate + 2 H+ + NADH in the cytoplasm. Coniferyl aldehyde:NAD oxidoreductase, encoded by WP_001941487.1 or HMPREF1405_RS03365.
- H2O + NADP+ + Sinapaldehyde <=> 2 H+ + NADPH + Sinapate in the cytoplasm. sinapoyl aldehyde:NADP oxidoreductase, encoded by HMPREF1405_RS03365 or WP_001941487.1.
- H2O + NAD+ + Sinapaldehyde <=> 2 H+ + NADH + Sinapate in the cytoplasm. sinapoyl aldehyde:NAD oxidoreductase, encoded by WP_001941487.1 or HMPREF1405_RS03365.

Genes: HMPREF1405_RS03365, WP_001941487.1

Subsystem: Phenylpropanoid biosynthesis